Sulfur metabolism in an organism or community that the file does not name
Subsystem of B3M02 (sirno/niche_expansion_data), a genome-scale metabolic model of an organism or community that the file does not name. It holds 4 reactions and 4 genes.
The model file names no subsystems; reactions are grouped by the subsystem or pathway that their identifiers have in BiGG, VMH, KEGG or MetaCyc, so a group may be only a fragment of its pathway.

1. FMNH2 dependent monooxygenase (FDMOtau)
   Reduced FMN + O2 + Taurine → Aminoacetaldehyde + FMN + H+ + H2O + Sulfite  (cytosol)

2. Aminoacetaldehyde oxidation (ALDD31)
   Aminoacetaldehyde + H2O + NAD+ → Glycine + 2 H+ + NADH  (cytosol)
   Genes: SEED_fig_6666666_336701_peg_2115 or SEED_fig_6666666_336701_peg_709

3. Sulfite reductase (NADPH2) (SULRi), EC 1.8.1.2
   5 H+ + 3 NADPH + Sulfite → 3 H2O + Hydrogen sulfide + 3 NADP+  (cytosol)
   Genes: SEED_fig_6666666_336701_peg_1927 or (SEED_fig_6666666_336701_peg_1927 and SEED_fig_6666666_336701_peg_1928)

4. Thiosulfate Reductase (TSULR3e), EC 2.8.1.3
   2 Reduced glutathione + Thiosulfate ⇌ Oxidized glutathione + Hydrogen sulfide + Sulfite  (cytosol)